1357994.3 (emmamglass/PATHGENN), a genome-scale metabolic model of Campylobacter jejuni subsp. jejuni 00-2425: subsystems with one or two reactions
The model file names no subsystems; reactions are grouped by the subsystem or pathway that their identifiers have in BiGG, VMH, KEGG or MetaCyc, so a group may be only a fragment of its pathway.
Identifiers like ccc:G157_02160 are KEGG genes, often of other species, which seem to stand in for this genome's matching genes.

- 3-Oxostearoyl-CoA + NADPH + H+ <-> 3-Hydroxystearoyl-CoA + NADP in the cytosol. rxn07573 (EC 1.1.1.-), encoded by ccc:G157_02160 or cje:Cj0435 or pmx:PERMA_1399.
Subsystem: Biosynthesis of unsaturated fatty acids

- 3-Hydroxybutanoyl-CoA + NADP <-> Acetoacetyl-CoA + NADPH + H+ in the cytosol. (S)-3-Hydroxybutanoyl-CoA:NADP+ oxidoreductase (EC 1.1.1.157, 1.1.1.36), encoded by cjz:M635_02310.
Subsystem: acetyl-CoA fermentation to butanoate II

- NH3 + Toxopyrimidine -> (4-amino-2-methylpyrimidin-5-yl)methanaminium + H2O + H+ in the cytosol. 4-amino-5-aminomethyl-2-methylpyrimidine aminohydrolase (EC 3.5.99.2), encoded by cjs:CJS3_0429.
Subsystem: base-degraded thiamine salvage

- Phosphate + Acetyl-CoA <-> Acetylphosphate + CoA in the cytosol. Acetyl-Coa:Phosphate Acetyltransferase (EC 2.3.1.8), encoded by cjeu:N565_00716.
- ATP + Acetate <-> ADP + Acetylphosphate in the cytosol. Acetate Kinase (Ec:2.7.2.1) (EC 2.7.2.15), encoded by cjp:A911_03355.
Subsystem: Taurine and hypotaurine metabolism

- GM2 + H2O <-> N-Acetyl-beta-D-galactosamine + GM3 in the cytosol. N-Acetyl-D-galactosaminyl-(N-acetylneuraminyl)-D-galactosyl-D- glucosylceramide N-acetylhexosaminohydrolase (EC 3.2.1.52), encoded by gdj:Gdia_1396.
Subsystem: Glycosphingolipid biosynthesis - ganglio series

- L-Ascorbate 6-phosphate + H2O <-> 3-keto-L-gulonate-6-phosphate in the cytosol. L-ascorbate 6-phosphate lactonase (EC 3.1.1.-), encoded by slg:SLGD_01534.
Subsystem: Ascorbate and aldarate metabolism

- 4-Coumarate + H+ -> 4-Vinylphenol + CO2 in the cytosol. phenylacrylic acid decarboxylase (EC 4.1.1.-), encoded by cje:Cj0768c.
- Caffeate + H+ -> 3,4-Dihydroxystyrene + CO2 in the cytosol. rxn02415 (EC 4.1.1.-), encoded by cje:Cj0768c.
Subsystem: Phenylpropanoid biosynthesis

- CMP-KDO + kdo2-lipid iva <-> Kdo3-lipid IVA + CMP + H+ in the cytosol. Cmp-3-Deoxy-D-Manno-Oct-2-Ulosonate:(Kdo)2-Lipid Iva 3-Deoxy-D-Manno-Oct-2-Ulosonate Transferase [(2->8) Glycosidic Bond-Forming] (EC 2.4.99.14), encoded by hor:Hore_18890 or hhl:Halha_2401 or cje:Cj0707 or ntn:D5366_02860.
Subsystem: Kdo transfer to lipid IVA III (Chlamydia)

- Glu-tRNA(Gln) + H2O + ATP + L-Glutamine <-> Gln-tRNA(Gln) + ADP + Phosphate + L-Glutamate + H+ in the cytosol. Glu-Trna(Gln):L-Glutamine Amido-Ligase(Adp-Forming) (EC 6.3.5.7), encoded by cje:Cj0398 or cje:Cj1197c or cjej:N564_01027.
- Asn-tRNA(Asn) + ADP + Phosphate + L-Glutamate + 2 H+ <-> Asp-tRNA(Asn) + H2O + ATP + L-Glutamine in the cytosol. Asp-tRNA(Asn):L-glutamine amido-ligase (ADP-forming) (EC 6.3.5.6), encoded by cje:Cj0398 or cje:Cj1197c or cjej:N564_01027.
Subsystem: Aminoacyl-tRNA biosynthesis

- Acrylamide + H2O -> Acrylate + NH3 in the cytosol. Acrylamidase (EC 3.5.1.4), encoded by vei:Veis_0353 or lagg:B0E33_10030.
- NH3 + PACT -> Benzyl cyanide + 2 H2O + H+ in the cytosol. NIT2 (NITRILASE 2) (EC 3.5.5.1), encoded by cji:CJSA_0999.
Subsystem: Styrene degradation

- L-Aspartate + H+ -> beta-Alanine + CO2 in the cytosol. L-Aspartate 1-Carboxy-Lyase (Beta-Alanine-Forming) (EC 4.1.1.11, 4.1.1.15), encoded by cje:Cj0296c or hey:MWE_1561.
- beta-Alanine + Pantoate + ATP -> PPi + AMP + 2 H+ + PAN in the cytosol. Pantoate:Beta-Alanine Ligase (Amp-Forming) (EC 6.3.2.1), encoded by cje:Cj0297c.
Subsystem: beta-Alanine metabolism

- Chloral hydrate + NADH + H+ <-> Trichloroethanol + H2O + NAD in the cytosol. Trichloroethanol:NAD+ oxidoreductase (EC 1.1.1.1), encoded by xyl:ET495_11770.
Subsystem: Metabolism of xenobiotics by cytochrome P450

- cis-3-Chloro-2-propene-1-ol + NAD <-> cis-3-Chloroallyl aldehyde + NADH + H+ in the cytosol. cis-3-Chloro-2-propene-1-ol:NAD+ oxidoreductase (EC 1.1.1.1), encoded by xyl:ET495_11770.
- Ethyne + H2O + ATP + H+ + Reducedferredoxin <-> Ethylene + ADP + Phosphate + Oxidizedferredoxin in the cytosol. Reduced Ferredoxin:Acetylene Oxidoreductase (Atp-Hydrolysing) (EC 1.18.6.1), encoded by ctyk:CTK_C16040 or mae:Maeo_0506.
Subsystem: Chloroalkane and chloroalkene degradation

- (2-Naphthyl)methanol + NAD <-> 2-Naphthaldehyde + NADH + H+ in the cytosol. Alcohol:Nad+ Oxidoreductase (EC 1.1.1.1), encoded by xyl:ET495_11770.
- 1-Naphthalenemethanol + NAD <-> 1-Naphthaldehyde + NADH + H+ in the cytosol. 1-Hydroxymethylnaphthalene:Nad+ Oxidoreductase (EC 1.1.1.1), encoded by xyl:ET495_11770.
Subsystem: Naphthalene degradation

- 1-Alcohol + NAD <-> RCHO + NADH + H+ in the cytosol. primary_alcohol:NAD+ oxidoreductase (EC 1.1.1.1, 1.1.1.71), encoded by xyl:ET495_11770.
Subsystem: Fatty Acid Degradation

- 3,4-Dihydroxymandelaldehyde + NADH + H+ <-> 3,4-Dihydroxyphenylethyleneglycol + NAD in the cytosol. 3,4-Dihydroxyphenylglycolaldehyde Reductase (EC 1.1.1.1), encoded by xyl:ET495_11770.
- 3-Fumarylpyruvate + H2O -> Pyruvate + H+ + Fumarate in the cytosol. 3-Fumarylpyruvate Fumarylhydrolase (EC 3.7.1.-, 3.7.1.20, 3.7.1.5), encoded by gsr:GS3922_09205.
Subsystem: Tyrosine metabolism

- Retinol + NAD <-> Retinal + NADH + H+ in the cytosol. Retinol Dehydrogenase (EC 1.1.1.1, 1.1.1.105), encoded by xyl:ET495_11770.
Subsystem: Retinol metabolism

- 6-Thioinosine 5'-monophosphate + H2O + NAD <-> 6-Thioxanthine 5'-monophosphate + NADH + H+ in the cytosol. 6-thioinosine 5'-monophosphate:NAD+ oxidoreductase (EC 1.1.1.205), encoded by cju:C8J_0999 or net:Neut_2250.
- H2O + ATP + L-Glutamine + 6-Thioxanthine 5'-monophosphate <-> 6-Thioguanosine monophosphate + PPi + AMP + L-Glutamate + 3 H+ in the cytosol. 6-Thioxanthine 5'-Monophosphate:L-Glutamine Amido-Ligase (Amp-Forming) (EC 6.3.5.2), encoded by cje:Cj1248.
Subsystem: Drug metabolism - other enzymes

- Aminofructose 6-phosphate + ribose-5-phosphate <-> Iminoerythrose 4-phosphate + Sedoheptulose7-phosphate in the cytosol. 1-deoxy-1-imino-D-erythrose 4-phosphate synthase (EC 2.2.1.1), encoded by cje:Cj1645.
Subsystem: Biosynthesis of ansamycins

- D-fructose-6-phosphate + Glyceraldehyde3-phosphate <-> D-Xylulose5-phosphate + D-Erythrose4-phosphate in the cytosol. Transketolase, Putative (EC 2.2.1.1), encoded by cje:Cj1645.
- Glycerone-phosphate + D-Erythrose4-phosphate <-> Sedoheptulose 1,7-bisphosphate in the cytosol. Sedoheptulose 1,7-Bisphosphate D-Glyceraldehyde-3-Phosphate-Lyase (EC 4.1.2.-, 4.1.2.13), encoded by cje:Cj0597.
Subsystem: Carbon fixation in photosynthetic organisms

- D-Ribulose5-phosphate <-> D-Arabinose5-phosphate in the cytosol. D-Arabinose-5-Phosphate Aldose-Ketose-Isomerase (EC 5.3.1.13), encoded by cje:Cj1443c.
Subsystem: superpathway of (Kdo)2-lipid A biosynthesis

- Molybdopterin + ATP <-> 5'-O-{[({[(5aR,8R,9aR)-2-amino-4-oxo-6-sulfanyl-7-sulfido-3,5,5a,8,9a,10-hexahydro-4H-pyrano[3,2-g]pteridin-8-yl]methoxy}phosphinato)oxy]phosphinato}adenosine + PPi in the cytosol. ATP:molybdopterin adenylyltransferase (EC 2.7.7.75), encoded by cje:Cj0725c.
- Molybdate + 5'-O-{[({[(5aR,8R,9aR)-2-amino-4-oxo-6-sulfanyl-7-sulfido-3,5,5a,8,9a,10-hexahydro-4H-pyrano[3,2-g]pteridin-8-yl]methoxy}phosphinato)oxy]phosphinato}adenosine + H+ <-> Mo-molybdopterin + H2O + AMP in the cytosol. Adenylyl-Molybdopterin:Molybdate Molybdate Transferase (Amp-Forming) (EC 2.10.1.1), encoded by pds:CAY62_06185 or fpl:Ferp_1948 or cji:CJSA_0812 or cje:Cj1519 or aai:AARI_04680 or iva:Isova_2221.
Subsystem: molybdenum cofactor biosynthesis

- H+ + H2CO3 <-> H2O + CO2 in the cytosol. Carbonic acid hydro-lyase (EC 4.2.1.1), encoded by cje:Cj0237.
Subsystem: cyanate degradation

- NADPH + FMN + H+ <-> NADP + FMNH2 in the cytosol. FMN reductase (EC 1.5.1.-, 1.5.1.29, 1.5.1.38), encoded by arh:AHiyo8_35660.
Subsystem: Butirosin and neomycin biosynthesis

- H+ + cis-Aconitate -> Itaconate + CO2 in the cytosol. cis-Aconitate carboxy-lyase (EC 4.1.1.6), encoded by span:AWL63_01670.
- Itaconate + ATP + CoA <-> Itaconyl-CoA + ADP + Phosphate in the cytosol. Itaconate--CoA ligase (ADP-forming) (EC 6.2.1.5), encoded by cjj:CJJ81176_0559 or cje:Cj0533.
Subsystem: C5-Branched dibasic acid metabolism

- 3-Phosphonopyruvate -> Phosphoenolpyruvate + H+ in the cytosol. Phosphoenolpyruvate 2,3-phosphonomutase (EC 5.4.2.9), encoded by nja:NSJP_1710.
Subsystem: Phosphonate and phosphinate metabolism

- H2O + Trehalose 6-phosphate <-> beta-D-Glucose + beta-D-Glucose 6-phosphate in the cytosol. R06113 (EC 3.2.1.122, 3.2.1.93), encoded by elp:P12B_c3817.
Subsystem: trehalose degradation I (low osmolarity)

- UDP-glucose <-> UDP-galactose in the cytosol. 4-epimerase (EC 5.1.3.2), encoded by cje:Cj1131c.
- UDP-galactose <-> UDP-D-galacto-1,4-furanose in the cytosol. UDP-D-galactopyranose furanomutase (EC 5.4.99.9), encoded by cje:Cj1439c.
Subsystem: Galactose metabolism

- ATP + CoA + Propionate -> PPi + AMP + H+ + Propionyl-CoA in the cytosol. Propionate--Coa Ligase (EC 6.2.1.1, 6.2.1.17), encoded by cje:Cj1537c.
Subsystem: beta-alanine biosynthesis II

- 5-Fluoromuconolactone + H2O <-> F- + 2 H+ + Maleylacetate in the cytosol. 5-fluoromuconolactone lactonohydrolase (EC 3.1.1.45), encoded by xba:C7S18_18470.
- 4-Fluoromuconolactone + H2O <-> 2 H+ + F- + Maleylacetate in the cytosol. 4-fluoromuconolactone lactonohydrolase (EC 3.1.1.45), encoded by xba:C7S18_18470.
Subsystem: Fluorobenzoate degradation

- 2-Hydroxy-5-methyl-cis,cis-muconate <-> 2-Oxo-5-methyl-cis-muconate in the cytosol. 2-Hydroxy-5-Methyl-Cis,Cis-Muconate 2-Oxo-5-Methyl-Cis-Muconate Isomerase (EC 5.3.2.-), encoded by cjj:CJJ81176_0297 or cje:Cj1255.
Subsystem: Xylene degradation

- Cerebroside + 5-acetamido-3,5-dideoxy-D-glycero-beta-D-galacto-non-2-ulopyranosonate <-> GM4 + H2O in the cytosol. Acylneuraminyl hydrolase (EC 3.2.1.18), encoded by avt:NCTC3438_00966.
Subsystem: Sphingolipid metabolism

- 1-Radyl-2-acyl-sn-glycero-3-phosphocholine + H2O <-> 1-Alkyl-sn-glycero-3-phosphocholine + Carboxylic acid + H+ in the cytosol. Plasmanylcholine 2-acylhydrolase (EC 3.1.1.4), encoded by cjej:N564_01347.
- Plasmenylethanolamine + H2O <-> 1-Alkenylglycerophosphoethanolamine + Carboxylic acid + H+ in the cytosol. Plasmenylethanolamine 2-acylhydrolase (EC 3.1.1.4), encoded by cjej:N564_01347.
Subsystem: Ether lipid metabolism

- O-Acetyl-L-serine + Selenide <-> Selenocysteine + Acetate in the cytosol. O3-Acetyl-L-serine acetate-lyase (adding hydrogen sulfide) (EC 2.5.1.47), encoded by cje:Cj0912c.
Subsystem: superpathway of seleno-compound metabolism

- alpha-Aminopropiononitrile + 2 H2O + H+ <-> NH3 + D-Alanine in the cytosol. alpha-Aminopropiononitrile aminohydrolase (EC 3.5.5.1), encoded by cji:CJSA_0999.
- 4-Amino-4-cyanobutanoic acid + 2 H2O <-> NH3 + D-Glutamate in the cytosol. gamma-Amino-gamma-cyanobutanoate aminohydrolase (EC 3.5.5.1), encoded by cji:CJSA_0999.
Subsystem: Cyanoamino acid metabolism

- H2O + H+ + 5-Methylthioadenosine <-> 5'-Deoxy-5'-methylthioinosine + NH3 in the cytosol. S-Methyl-5'-Thioadenosine Amidohydrolase (EC 3.5.4.31), encoded by mvn:Mevan_0800.
Subsystem: S-methyl-5'-thioadenosine degradation III

- dTDP-3-amino-3,6-dideoxy-alpha-D-galactopyranose + 2-Oxoglutarate <-> TDP-3-keto-6-deoxy--alphaD-galactose + L-Glutamate in the cytosol. Dtdp-3-Amino-3,6-Dideoxy-Alpha-D-Galactopyranose:2-Oxoglutarate Aminotransferase (EC 2.6.1.90), encoded by ag:AAS55722.
Subsystem: dTDP-3-acetamido-alpha-D-fucose biosynthesis

- H2O + L-Arginine -> NH3 + Citrulline in the cytosol. ARGININE-DEIMINASE-RXN (EC 3.5.3.6), no gene assigned.
Subsystem: L-arginine degradation V (arginine deiminase pathway)

- H2O + 2 H+ + Citrulline -> CO2 + NH3 + Ornithine in the cytosol. Citrullinase (EC 3.5.1.20), no gene assigned.
Subsystem: L-proline biosynthesis II (from arginine)

- 2 Fe2+ [extracellular] -> 2 Fe2+ [cytosol]. RXN-9458.ce, no gene assigned.
Subsystem: iron reduction and absorption